2015_04_14_model (marichards/methanococcus), a genome-scale metabolic model of an organism or community that the file does not name: subsystems with one or two reactions
The model file names no subsystems; reactions are grouped by the subsystem or pathway that their identifiers have in BiGG, VMH, KEGG or MetaCyc, so a group may be only a fragment of its pathway.

Benzoate degradation
- H + 4-Carboxymuconolactone => 3-oxoadipate-enol-lactone + CO2 in the cytosol. 4-Carboxymuconolactone carboxy-lyase (EC 4.1.1.44), encoded by mmp0807 or mmp0486.

Lysine degradation
- L-Lysine <=> L-beta-Lysine in the cytosol. L-Lysine 2,3-aminomutase (EC 5.4.3.2), encoded by mmp0861.
- 2-Oxo-6-aminocaproate => H + H2O + delta1-Piperideine-2-carboxylate in the cytosol. 6-Amino-2-oxohexanoate cyclation, no gene assigned.

Selenocompound metabolism
- H2O + ATP + Selenide <=> 2 H + Phosphate + AMP + Selenophosphate in the cytosol. ATP:selenide, water phosphotransferase (EC 2.7.9.3), encoded by mmp1723.

superpathway of chorismate metabolism
- H2O + GTP => H + Formate + 7_8-Dihydroneopterin_3'-triphosphate in the cytosol. GTP 7,8-8,9-dihydrolase (EC 3.5.4.16), encoded by mmp0034.
- H + Farnesylfarnesylgeraniol + 1-4-Dihydroxy-2-naphthoate => CO2 + PPi + 2-Demethylmenaquinol_8 in the cytosol. 1,4-dihydroxy-2-naphthoate octaprenyltransferase (EC 2.5.1.74), no gene assigned.

D-Alanine metabolism
- L-Alanine <=> D-Alanine in the cytosol. L-Alanine racemase (EC 5.1.1.1), encoded by mmp1512.
- ATP + 2 D-Alanine => H + Phosphate + ADP + Ala-Ala in the cytosol. D-AlanineD-Alanine ligase (ADP-forming) (EC 6.3.2.4), no gene assigned.

Glycerolipid metabolism
- NAD + Glycerol <=> H + NADH + D-Glyceraldehyde in the cytosol. Glycerol:NAD+ oxidoreductase (EC 1.1.1.1, 1.1.1.2, 1.1.1.21, 1.1.1.72), encoded by mmp0802.
- ATP + Glycerol => ADP + Glycerol-3-phosphate in the cytosol. ATP:glycerol 3-phosphotransferase (EC 2.7.1.30), no gene assigned.

Butanoate metabolism
- H + CoA + ATP + Acetoacetate => PPi + AMP + Acetoacetyl-CoA in the cytosol. Acetoacetate:CoA ligase (AMP-forming) (EC 6.2.1.16), encoded by mmp0566.

Carbon fixation in photosynthetic organisms
- D-fructose-6-phosphate + Glyceraldehyde3-phosphate <=> D-Xylulose5-phosphate + D-Erythrose4-phosphate in the cytosol. D-Fructose 6-phosphate:D-glyceraldehyde-3-phosphate glycolaldehyde (EC 2.2.1.1), encoded by mmp1113 or mmp1115.

long-chain fatty acid activation
- H + CoA + ATP + Octadecanoate (n-C18:0) => PPi + AMP + Stearyl CoA n C180CoA C39H66N7O17P3S in the cytosol. fatty-acid--CoA ligase (octadecanoate) (EC 6.2.1.3), encoded by mmp0566.
- H + CoA + ATP + Myristic_acid => PPi + AMP + Myristoyl-CoA in the cytosol. fatty-acid--CoA ligase (tetradecanoate) (EC 6.2.1.3), encoded by mmp0566.

Pentose and glucuronate interconversions
- UTP + Glucose-1-phosphate <=> PPi + UDP-glucose in the cytosol. UTP:alpha-D-glucose-1-phosphate uridylyltransferase (EC 2.7.7.9), encoded by mmp1091.
- H2O + 2 NAD + UDP-glucose <=> 3 H + 2 NADH + UDPglucuronate in the cytosol. UDPglucose:NAD+ oxidoreductase (EC 1.1.1.22), encoded by mmp0706.

superpathway of purine nucleotides de novo biosynthesis II
- Formate + ATP + GAR => H + Phosphate + ADP + N-Formyl-GAR in the cytosol. glycinamide ribonucleotide transformylase (EC 2.1.2.-), encoded by mmp0123.

Fatty acid biosynthesis
- H + CoA + ATP + Palmitate => PPi + AMP + Palmitoyl-CoA in the cytosol. Palmitate:CoA ligase (AMP-forming) (EC 6.2.1.3), encoded by mmp0566.
- CO2 + CoA + Acetoacetyl-ACP => H + Acetyl-CoA + Malonyl-acyl-carrierprotein- in the cytosol. beta-ketoacyl-ACP synthase (2) (EC 2.3.1.180), encoded by mmp1211.

Synthesis and degradation of ketone bodies
- Acetyl-CoA + H2O + Acetoacetyl-CoA => H + CoA + HMG-CoA in the cytosol. (S)-3-Hydroxy-3-methylglutaryl-CoA acetoacetyl-CoA-lyase (EC 2.3.3.10, 4.1.3.5), encoded by mmp1211.

Galactose metabolism
- UDP-glucose <=> UDP-galactose in the cytosol. UDPglucose 4-epimerase (EC 5.1.3.2), encoded by mmp1090.

Phenylalanine metabolism
- 2-Oxoglutarate + L-Phenylalanine <=> L-Glutamate + Phenylpyruvate in the cytosol. L-Phenylalanine:2-oxoglutarate aminotransferase (EC 2.6.1.1, 2.6.1.9, 2.6.1.5, 2.6.1.57, 2.6.1.58), encoded by mmp1072 or (mmp1216 and mmp1527).
- CoA + NAD + Acetaldehyde <=> H + Acetyl-CoA + NADH in the cytosol. acetaldehyde:NAD+ oxidoreductase (CoA-acetylating) (EC 1.2.1.10), encoded by mmp1423.

Polyketide sugar unit biosynthesis
- 2-Oxoglutarate + dTDP-4-amino-4_6-dideoxy-D-glucose <=> L-Glutamate + dTDP-4-oxo-6-deoxy-D-glucose in the cytosol. dTDP-4-amino-4,6-dideoxy-D-glucose:2-oxoglutarate aminotransferase (EC 2.6.1.33), encoded by mmp0351.

enterobacterial common antigen biosynthesis
- UDP-N-acetylglucosamine + Undecaprenylphosphate <=> UMP + Undecaprenyl_diphospho_N-acetyl-glucosamine in the cytosol. UDP-N-acetylglucosamine:undecaprenylphosphate N-acetylglucosamine -1-phosphate transferase (EC 2.7.8.33), encoded by mmp1423.

rubber biosynthesis
- Isopentenyldiphosphate + Farnesyldiphosphate => PPi + trans_trans_cis-Geranylgeranyl_diphosphate in the cytosol. Farnesyl diphosphate:Isopentenyl diphosphate farnesyl transferase (EC 2.5.1.-), encoded by mmp1345.

Carbon fixation pathways in prokaryotes
- Fumarate + FADH2 => Succinate + FAD in the cytosol. Succinate:(acceptor) oxidoreductase (EC 1.3.99.1), encoded by mmp1277 and mmp1067.

(aminomethyl)phosphonate degradation
- H2O + PPi => 2 H + 2 Phosphate in the cytosol. Pyrophosphate phosphohydrolase (EC 3.6.1.1), encoded by mmp0219.

aminopropanol phosphate biosynthesis II
- CO2 + Aminoacetone <=> H + L-2-Amino-acetoacetate in the cytosol. L-2-amino-3-oxobutanoate decarboxylation (spontaneous), no gene assigned.

Tropane, piperidine and pyridine alkaloid biosynthesis
- 2-Aminoadipate_6-semialdehyde => H + H2O + delta1-Piperideine-6-L-carboxylate in the cytosol. 2-Aminoadipate 6-semialdehyde (EC 1.4.1.18), no gene assigned.

Sulfur metabolism
- 4 H + Sulfite + 3 NADPH => 3 H2O + 3 NADP + H2S in the cytosol. hydrogen-sulfide:NADP+ oxidoreductase (EC 1.8.1.2, 1.8.2.2), encoded by mmp0078.

heptadecane biosynthesis
- H + ATP + Octadecanoate (n-C18:0) + ACP => PPi + AMP + Octadecanoyl-ACP in the cytosol. acyl-[acyl-carrier-protein] synthetase  (n-C18:0) (EC 6.2.1.20), no gene assigned.

L-lysine biosynthesis I
- L-Aspartate4-semialdehyde + Pyruvate => H + 2 H2O + Dihydrodipicolinate in the cytosol. L-Aspartate-4-semialdehyde hydro-lyase (adding pyruvate and (EC 4.2.1.52), encoded by mmp0576.

L-isoleucine degradation I
- CoA + NAD + 3MOP => CO2 + NADH + 2-Methylbutyryl-CoA in the cytosol. (S)-3-methyl-2-oxopentanoate:NAD+ 2-oxidoreductase (EC 1.2.1.25), encoded by mmp1259.

L-leucine degradation I
- CoA + NAD + 4MOP => CO2 + NADH + Isovaleryl-CoA in the cytosol. 4-Methyl-2-oxopentanoate:NAD+ oxidoreductase (EC 1.2.1.25), no gene assigned.

Lipid A-core biosynthesis (E. coli K-12)
- ADP-L-glycero-D-manno-heptose + kdo2-lipid_a => ADP + heptosyl-kdo2-lipidA in the cytosol. heptosyltransferase I (LPS core synthesis) (EC 2.4.1.-), no gene assigned.
- ADP-L-glycero-D-manno-heptose + heptosyl-kdo2-lipidA => ADP + heptosyl-heptosyl-kdo2-lipidA in the cytosol. heptosyltransferase II (LPS core synthesis) (EC 2.4.1.-), no gene assigned.

Glycerophospholipid metabolism
- H + NADH + Glycerone-phosphate => NAD + Glycerol-3-phosphate in the cytosol. sn-Glycerol-3-phosphate:NAD+ 2-oxidoreductase (EC 1.1.1.8, 1.1.1.94, 1.1.1.261), no gene assigned.

superpathway of (Kdo)2-lipid A biosynthesis
- D-Ribulose5-phosphate => D-Arabinose5-phosphate in the cytosol. D-Arabinose-5-phosphate ketol-isomerase (EC 5.3.1.13), encoded by mmp1016.

beta-Alanine metabolism
- H + L-Aspartate => CO2 + beta-Alanine in the cytosol. L-Aspartate 1-carboxy-lyase (EC 4.1.1.11, 4.1.1.15), no gene assigned.
- ATP + Pantoate + beta-Alanine => PPi + AMP + PAN in the cytosol. (R)-Pantoate:beta-alanine ligase (AMP-forming) (EC 6.3.2.1), encoded by mmp0087.

Taurine and hypotaurine metabolism
- ADP + Acetylphosphate => H + Acetate + ATP in the cytosol. ATP:acetate phosphotransferase (EC 2.7.2.1, 2.7.2.15), no gene assigned.

ophiobolin F biosynthesis
- Isopentenyldiphosphate + Geranylgeranyl_diphosphate => PPi + All trans Pentaprenyl diphosphate C25H41O7P2 in the cytosol. GGTT (EC 2.5.1.81), encoded by mmp0045.

Fatty Acid Degradation
- 2 Acetyl-CoA => CoA + Acetoacetyl-CoA in the cytosol. Acetyl-CoA:acetyl-CoA C-acetyltransferase (EC 2.3.1.16, 2.3.1.9), encoded by mmp1212.

Exchange
- 0.246697 L-Arginine + 0.00309647 CoA + 0.127801 L-Methionine + 35.5403 H2O + 0.427934 L-Alanine + 0.211073 L-Threonine + 0.00309647 NADP + 0.00309647 Mg + 0.00309647 NAD + 0.00309647 Riboflavin + 40.1102 ATP + 0.200831 L-Aspartate + 0.50987 Glycine + 0.285438 L-Lysine + 0.179456 L-Serine + 0.00309647 Siroheme + 0.00309647 Fe2 + 0.0841036 CTP + 0.135407 GTP + 0.00309647 Putrescine + 0.00309647 Spermidine + 0.219088 L-Glutamate + 0.219088 L-Glutamine + 0.0214393 dATP + 0.0761465 L-Cysteine + 0.0214393 TTP + 0.375389 L-Leucine + 0.00309647 K + 0.00309647 S-Adenosyl-L-methionine + Protein_biosynthesis + 0.0908319 UTP + 0.120677 L-Tyrosine + DNA_replication + 0.00309647 Co2 + 0.200831 L-Asparagine + 0.0030965 H4MPT + 0.0030965 CoM + 0.00309647 FAD + 0.0472019 L-Tryptophan + 0.0106076 dCTP + 0.00309647 Pyridoxal_phosphate + 0.184355 L-Proline + 0.00309647 TPP + 0.0030965 HTP + 0.0030965 Methanofuran + RNA_transcription + 0.0030965 Coenzyme_F420 + 0.241799 L-Isoleucine + 0.154519 L-Phenylalanine + 0.0106076 dGTP + 0.0792636 L-Histidine + 0.00309647 Cl- + 0.352233 L-Valine + 0.00309647 2-Demethylmenaquinone_8 + 0.00309647 fe3 + 0.00309647 GSH + 0.00309647 Ca2 + 0.00309647 5-Methyltetrahydrofolate + 0.00309647 Tetrahydrofolate + 0.00309647 Calomide + 0.00309647 ACP + 0.00309647 10-Formyltetrahydrofolate + 0.0030965 Factor_430 + 0.0030965 Coenzyme_F420-3 => 40 H + 39.9969 Phosphate + 40 ADP + 0.484612 PPi + 0.00309647 Dimethylbenzimidazole + 0.00309647 apo-ACP + Biomass + 0.00309647 Cobinamide in the cytosol. GramNegativeBiomass auto biomass, no gene assigned.

glycolysis V (Pyrococcus)
- ADP + (2R,3S,4R,5R)-2,3,4,5,6-pentahydroxyhexanal <=> D-glucose-6-phosphate + AMP in the cytosol. ADP:D-glucose 6-phosphotransferase (EC 2.7.1.147), encoded by mmp1296.

mixed acid fermentation
- H + Formate => CO2 + H2 in the cytosol. Formate-hydrogen lyase, encoded by mmp1298.

Biosynthesis of unsaturated fatty acids
- H + H2O + L-Glutamate + tetrahydrodipicolinate <=> 2-Oxoglutarate + LL-2_6-Diaminopimelate in the cytosol. LL-2,6-diaminoheptanedioate:2-Oxoglutarate aminotransferase (EC 4.2.1.-), encoded by mmp1527.

superpathway of branched chain amino acid biosynthesis
- H + NADPH + 2-Aceto-2-hydroxybutanoate <=> NADP + 2_3-Dihydroxy-3-methylvalerate in the cytosol. ketol-acid reductoisomerase (2-Acetolactate) (EC 1.1.1.86), encoded by mmp0654.

Transport, extracellular
- H [cytosol] + Phosphate [cytosol] + ADP [cytosol] + 4 Na [extracellular space] <=> H2O [cytosol] + ATP [cytosol] + 4 Na [cytosol]. ATP synthase:Sodium utilizing (EC 3.6.1.15, 3.6.1.3, 3.6.1.5), encoded by mmp1038 and mmp1039 and mmp1040 and mmp1041 and mmp1042 and mmp1043 and mmp1044 and mmp1045 and mmp1046.

Tyrosine metabolism
- H + L-Tyrosine => CO2 + Tyramine in the cytosol. L-Tyrosine carboxylase (EC 4.1.1.25, 4.1.1.28), encoded by mmp0131.